Organism: Bos taurus
Category: Metabolite Pathway / Metabolic
Propagated by homology from SMP0041685

## Summary
A triglyceride (TG, triacylglycerol, TAG, or triacylglyceride) is an ester derived from glycerol and three fatty acids. Triglycerides are the main constituents of body fat in humans and other animals, as well as vegetable fat. They are also present in the blood to enable the bidirectional transference of adipose fat and blood glucose from the liver, and are a major component of human skin oils (Wikipedia). De novo biosynthesis of triglycerides is also known as the phosphatidic acid pathway, and it is mainly associated with the liver and adipose tissue. All membrane-localized enzymes are coloured dark green in the image. First, dihydroxyacetone phosphate (or glycerone phosphate) from glycolysis is used by the cytosolic enzyme glycerol-3-phosphate dehydrogenase [NAD(+)] to synthesize sn-glycerol 3-phosphate. Second, the mitochondrial outer membrane enzyme glycerol-3-phosphate acyltransferase esterifies an acyl-group to the sn-1 position of sn-glycerol 3-phosphate to form 1-acyl-sn-glycerol 3-phosphate (lysophosphatidic acid or LPA). The next three steps are localized to the endoplasmic reticulum membrane. The enzyme 1-acyl-sn-glycerol-3-phosphate acyltransferase converts LPA into phosphatidic acid (1,2-diacyl-sn-glycerol 3-phosphate) by esterifying an acyl-group to the sn-2 position of the glycerol backbone. Next, magnesium-dependent phosphatidate phosphatase catalyzes the conversion of phosphatidic acid into diacylglycerol. Last, the enzyme diacylglycerol O-acyltransferase synthesizes triacylglycerol from diacylglycerol and a fatty acyl-CoA.

## Reactions
1. NADH + Dihydroxyacetone phosphate + Hydrogen Ion => NAD + Glycerol 3-phosphate; catalysed by Glycerol-3-phosphate dehydrogenase [NAD(+)], cytoplasmic (GPD1)
2. Isodocosanoyl-CoA + Glycerol 3-phosphate => Coenzyme A + LPA(i-22:0/0:0); catalysed by Dihydroxyacetone phosphate acyltransferase (GNPAT)
3. Transport: LPA(i-22:0/0:0) [Mitochondrial Outer Membrane] => LPA(i-22:0/0:0) [Endoplasmic Reticulum Membrane]
4. LPA(i-22:0/0:0) + Tetradecanoyl-CoA => Coenzyme A + PA(i-22:0/14:0); catalysed by 1-acyl-sn-glycerol-3-phosphate acyltransferase alpha (AGPAT1)
5. PA(i-22:0/14:0) + Water => DG(i-22:0/14:0/0:0) + Phosphate; catalysed by Lipin 1 (LPIN1)
6. DG(i-22:0/14:0/0:0) + Isotridecanoyl-CoA => Coenzyme A + TG(i-22:0/14:0/i-13:0); catalysed by Diacylglycerol O-acyltransferase 1 (DGAT1)

## Linked pathways
Glycolysis via Dihydroxyacetone phosphate

## Proteins
Glycerol-3-phosphate dehydrogenase [NAD(+)], cytoplasmic (GPD1, Q5EA88); Dihydroxyacetone phosphate acyltransferase (GNPAT, A4IF87); Lipin 1 (LPIN1, E1BPE8); Diacylglycerol O-acyltransferase 1 (DGAT1, Q8MK44); 1-acyl-sn-glycerol-3-phosphate acyltransferase alpha (AGPAT1, Q95JH2)

## Metabolites
Coenzyme A; DG(i-22:0/14:0/0:0); Dihydroxyacetone phosphate; Glycerol 3-phosphate; Hydrogen Ion; Isodocosanoyl-CoA; Isotridecanoyl-CoA; LPA(i-22:0/0:0); NAD; NADH; PA(i-22:0/14:0); Phosphate; TG(i-22:0/14:0/i-13:0); Tetradecanoyl-CoA; Water

## References
PMID 8944226, PMID 16305752, PMID 11860120, PMID 19393038, PMID 11827942, PMID 12077321

Pathway: De Novo Triacylglycerol Biosynthesis TG(i-22:0/14:0/i-13:0) (SMP0111530, PW112573)